# Cardiolipin Biosynthesis CL(13:0/i-16:0/i-17:0/18:2(9Z,11Z)) (SMP0272566)

Organism: Mus musculus
Category: Metabolite Pathway / Metabolic

## Description
Cardiolipin (CL) is an important component of the inner mitochondrial membrane where it constitutes about 20% of the total lipid composition. It is essential for the optimal function of numerous enzymes that are involved in mitochondrial energy metabolism (Wikipedia). Cardiolipin biosynthesis occurs mainly in the mitochondria, but there also exists an alternative synthesis route for CDP-diacylglycerol that takes place in the endoplasmic reticulum. This second route may supplement this pathway. All membrane-localized enzymes are coloured dark green in the image. First, dihydroxyacetone phosphate (or glycerone phosphate) from glycolysis is used by the cytosolic enzyme glycerol-3-phosphate dehydrogenase [NAD(+)] to synthesize sn-glycerol 3-phosphate. Second, the mitochondrial outer membrane enzyme glycerol-3-phosphate acyltransferase esterifies an acyl-group to the sn-1 position of sn-glycerol 3-phosphate to form 1-acyl-sn-glycerol 3-phosphate (lysophosphatidic acid or LPA). Third, the enzyme 1-acyl-sn-glycerol-3-phosphate acyltransferase converts LPA into phosphatidic acid (PA or 1,2-diacyl-sn-glycerol 3-phosphate) by esterifying an acyl-group to the sn-2 position of the glycerol backbone. PA is then transferred to the inner mitochondrial membrane to continue cardiolipin synthesis. Fourth, magnesium-dependent phosphatidate cytidylyltransferase catalyzes the conversion of PA into CDP-diacylglycerol. Fifth, CDP-diacylglycerol--glycerol-3-phosphate 3-phosphatidyltransferase synthesizes phosphatidylglycerophosphate (PGP). Sixth, phosphatidylglycerophosphatase and protein-tyrosine phosphatase dephosphorylates PGP to form phosphatidylglycerol (PG). Last, cardiolipin synthase catalyzes the synthesis of cardiolipin by transferring a phosphatidyl group from a second CDP-diacylglycerol to PG. It requires a divalent metal cation cofactor.

## References
PMID 3027100, PMID 3755721, PMID 3015943, PMID 1721057, PMID 16682971, PMID 16141072